One subsystem of Oxford Tomato Core Model (taritkonuntakiet/dphil-fba-models), a genome-scale metabolic model of an organism or community that the file does not name: 3 reactions.

1. HOMOCYSMETB12-RXN:5-methyltetrahydrofolate--homocysteine S-methyltransferase, EC 2.1.1.13
   HOMO-CYS + 5-METHYL-THF → L-Methionine + Tetrahydrofolate  (cytoplasm)

2. CYSTATHIONINE-BETA-LYASE-RXN:Cystathionine β-lyase, EC 4.4.1.8
   L-CYSTATHIONINE + H2O → Pyruvate + NH3 + HOMO-CYS  (plastid)

3. HOMOCYSMETB12-RXN:5-methyltetrahydrofolate--homocysteine S-methyltransferase, EC 2.1.1.13
   5-METHYL-THF + HOMO-CYS → Tetrahydrofolate + L-Methionine  (plastid)

Subsystem: methioninebiosynthesisI